One subsystem of Klebsiella_variicola_Metacyc (JunGeng/Microbiota-D3), a genome-scale metabolic model of Klebsiella variicola: 3 reactions and 4 genes.

- GTP + H2O -> 7,8-dihydroneopterin 3'-triphosphate + formate + H+ in the system. GTP cyclohydrolase;GTP cyclohydrolase I (EC 3.5.4.16), encoded by WP_008804025.1.
- 7,8-dihydroneopterin 3'-triphosphate + H2O -> acetaldehyde + 6-carboxy-5,6,7,8-tetrahydropterin + triphosphate + 2 H+ in the system. 6-carboxy-5,6,7,8-tetrahydropterin synthase (EC 4.1.2.50), encoded by WP_032691446.1 or WP_040972668.1.
- ammonium + ATP + 7-carboxy-7-deazaguanine -> preQ0 + ADP + H+ + phosphate + H2O in the system. 7-cyano-7-deazaguanine synthase (EC 6.3.4.20), encoded by WP_008805406.1.

Genes: WP_008804025.1, WP_032691446.1, WP_040972668.1, WP_008805406.1

Subsystem: preQ0 biosynthesis